Pyrimidine Metabolism (SMP0447604)

Organism: Fusobacterium nucleatum subsp. animalis 7_1
Category: Metabolite Pathway / Metabolic
Propagated by homology from SMP0000959

Summary
The metabolism of pyrimidines begins with L-glutamine interacting with water molecule and a hydrogen carbonate through an ATP driven carbamoyl phosphate synthetase resulting in a hydrogen ion, an ADP, a phosphate, an L-glutamic acid and a carbamoyl phosphate. The latter compound interacts with an L-aspartic acid through a aspartate transcarbamylase resulting in a phosphate, a hydrogen ion and a N-carbamoyl-L-aspartate. The latter compound interacts with a hydrogen ion through a dihydroorotase resulting in the release of a water molecule and a 4,5-dihydroorotic acid. This compound interacts with an ubiquinone-1 through a dihydroorotate dehydrogenase, type 2 resulting in a release of an ubiquinol-1 and an orotic acid. The orotic acid then interacts with a phosphoribosyl pyrophosphate through a orotate phosphoribosyltransferase resulting in a pyrophosphate and an orotidylic acid. The latter compound then interacts with a hydrogen ion through an orotidine-5 '-phosphate decarboxylase, resulting in an release of carbon dioxide and an Uridine 5' monophosphate. The Uridine 5' monophosphate process to get phosphorylated by an ATP driven UMP kinase resulting in the release of an ADP and an Uridine 5--diphosphate. Uridine 5-diphosphate can be metabolized in multiple ways in order to produce a Deoxyuridine triphosphate. 1.-Uridine 5-diphosphate interacts with a reduced thioredoxin through a ribonucleoside diphosphate reductase 1 resulting in the release of a water molecule and an oxidized thioredoxin and an dUDP. The dUDP is then phosphorylated by an ATP through a nucleoside diphosphate kinase resulting in the release of an ADP and a DeoxyUridine triphosphate. 2.-Uridine 5-diphosphate interacts with a reduced NrdH glutaredoxin-like protein through a Ribonucleoside-diphosphate reductase 1 resulting in a release of a water molecule, an oxidized NrdH glutaredoxin-like protein and a dUDP. The dUDP is then phosphorylated by an ATP through a nucleoside diphosphate kinase resulting in the release of an ADP and a DeoxyUridine triphosphate. 3.-Uridine 5-diphosphate is phosphorylated by an ATP-driven nucleoside diphosphate kinase resulting in an ADP and an Uridinetriphosphate. The latter compound interacts with a reduced flavodoxin through ribonucleoside-triphosphate reductase resulting in the release of an oxidized flavodoxin, a water molecule and a Deoxyuridine triphosphate 4.-Uridine 5-diphosphate is phosphorylated by an ATP-driven nucleoside diphosphate kinase resulting in an ADP and an Uridinetriphosphate The uridine triphosphate interacts with a L-glutamine and a water molecule through an ATP driven CTP synthase resulting in an ADP, a phosphate, a hydrogen ion, an L-glutamic acid and a cytidine triphosphate. The cytidine triphosphate interacts with a reduced flavodoxin through a ribonucleoside-triphosphate reductase resulting in the release of a water molecule, an oxidized flavodoxin and a dCTP. The dCTP interacts with a water molecule and a hydrogen ion through a dCTP deaminase resulting in a release of an ammonium molecule and a Deoxyuridine triphosphate. 5.-Uridine 5-diphosphate is phosphorylated by an ATP-driven nucleoside diphosphate kinase resulting in an ADP and an Uridinetriphosphate The uridine triphosphate interacts with a L-glutamine and a water molecule through an ATP driven CTP synthase resulting in an ADP, a phosphate, a hydrogen ion, an L-glutamic acid and a cytidine triphosphate. The cytidine triphosphate then interacts spontaneously with a water molecule resulting in the release of a phosphate, a hydrogen ion and a CDP. The CDP then interacts with a reduced NrdH glutaredoxin-like protein through a ribonucleoside-diphosphate reductase 2 resulting in the release of a water molecule, an oxidized NrdH glutaredoxin-like protein and a dCDP. The dCDP is then phosphorylated through an ATP driven nucleoside diphosphate kinase resulting in an ADP and a dCTP. The dCTP interacts with a water molecule and a hydrogen ion through a dCTP deaminase resulting in a release of an ammonium molecule and a Deoxyuridine triphosphate. 6.-Uridine 5-diphosphate is phosphorylated by an ATP-driven nucleoside diphosphate kinase resulting in an ADP and an Uridinetriphosphate The uridine triphosphate interacts with a L-glutamine and a water molecule through an ATP driven CTP synthase resulting in an ADP, a phosphate, a hydrogen ion, an L-glutamic acid and a cytidine triphosphate. The cytidine triphosphate then interacts spontaneously with a water molecule resulting in the release of a phosphate, a hydrogen ion and a CDP. The CDP interacts with a reduced thioredoxin through a ribonucleoside diphosphate reductase 1 resulting in a release of a water molecule, an oxidized thioredoxin and a dCDP. The dCDP is then phosphorylated through an ATP driven nucleoside diphosphate kinase resulting in an ADP and a dCTP. The dCTP interacts with a water molecule and a hydrogen ion through a dCTP deaminase resulting in a release of an ammonium molecule and a Deoxyuridine triphosphate. The deoxyuridine triphosphate then interacts with a water molecule through a nucleoside triphosphate pyrophosphohydrolase resulting in a release of a hydrogen ion, a phosphate and a dUMP. The dUMP then interacts with a methenyltetrahydrofolate through a thymidylate synthase resulting in a dihydrofolic acid and a 5-thymidylic acid. Then 5-thymidylic acid is then phosphorylated through a nucleoside diphosphate kinase resulting in the release of an ADP and thymidine 5'-triphosphate.